Taurine and hypotaurine metabolism in Lactiplantibacillus plantarum
Subsystem of Lactobacillus plantarum strain WLPL04 (Tjmoutinho/Lactobacillus), a genome-scale metabolic model of Lactiplantibacillus plantarum. It holds 3 reactions and 5 genes.
The model file names no subsystems; reactions are grouped by the subsystem or pathway that their identifiers have in BiGG, VMH, KEGG or MetaCyc, so a group may be only a fragment of its pathway.

- ATP + Acetate ⇌ ADP + Acetylphosphate in the cytosol. ATP:acetate phosphotransferase (EC 2.7.2.1, 2.7.2.15), encoded by 1590_._156_._peg_._2872 or 1590_._156_._peg_._426 or 1590_._156_._peg_._505.
- Phosphate + Acetyl-CoA ⇌ CoA + Acetylphosphate in the cytosol. acetyl-CoA:phosphate acetyltransferase (EC 2.3.1.8), encoded by 1590_._156_._peg_._1388.
- L-Arginine + Taurine ⇌ Ornithine + Taurocyamine in the cytosol. L-arginine:taurine amidinotransferase (EC 2.1.4.1), encoded by 1590_._156_._peg_._177.